A KEGG organism pathway
Organism: Psychrobacter sp. KH172YL61 (Prokaryotes > Bacteria > other Gammaproteobacteria > Psychrobacter)
Projected from a reference pathway through KEGG orthologs, so not all of it need apply to this organism.

## Genes
- PKHYL_35860: hypothetical protein [K03043; EC 2.7.7.6]
- PKHYL_35810: hypothetical protein [K03046; EC 2.7.7.6]
- rpoA (PKHYL_32060): DNA-directed RNA polymerase subunit alpha [K03040; EC 2.7.7.6]
- rpoZ (PKHYL_33090): DNA-directed RNA polymerase subunit omega [K03060; EC 2.7.7.6]

This pathway is RNA polymerase - Psychrobacter sp. KH172YL61.
KEGG pathway pky03020
Class: Genetic Information Processing > Transcription
